De Novo Triacylglycerol Biosynthesis TG(14:1(9Z)/18:1(11Z)/22:6(4Z,7Z,10Z,13Z,16Z,19Z)) (SMP0064487, PW065497)

Organism: Mus musculus
Category: Metabolic

Description
A triglyceride (TG, triacylglycerol, TAG, or triacylglyceride) is an ester derived from glycerol and three fatty acids. Triglycerides are the main constituents of body fat in humans and other animals, as well as vegetable fat. They are also present in the blood to enable the bidirectional transference of adipose fat and blood glucose from the liver, and are a major component of human skin oils (Wikipedia). De novo biosynthesis of triglycerides is also known as the phosphatidic acid pathway, and it is mainly associated with the liver and adipose tissue. All membrane-localized enzymes are coloured dark green in the image. First, dihydroxyacetone phosphate (or glycerone phosphate) from glycolysis is used by the cytosolic enzyme glycerol-3-phosphate dehydrogenase [NAD(+)] to synthesize sn-glycerol 3-phosphate. Second, the mitochondrial outer membrane enzyme glycerol-3-phosphate acyltransferase esterifies an acyl-group to the sn-1 position of sn-glycerol 3-phosphate to form 1-acyl-sn-glycerol 3-phosphate (lysophosphatidic acid or LPA). The next three steps are localized to the endoplasmic reticulum membrane. The enzyme 1-acyl-sn-glycerol-3-phosphate acyltransferase converts LPA into phosphatidic acid (1,2-diacyl-sn-glycerol 3-phosphate) by esterifying an acyl-group to the sn-2 position of the glycerol backbone. Next, magnesium-dependent phosphatidate phosphatase catalyzes the conversion of phosphatidic acid into diacylglycerol. Last, the enzyme diacylglycerol O-acyltransferase synthesizes triacylglycerol from diacylglycerol and a fatty acyl-CoA.

Proteins
Diacylglycerol O-acyltransferase 1 (Dgat1, Q9Z2A7); Glycerol-3-phosphate acyltransferase 1, mitochondrial (Gpam, Q61586); Phosphatidate phosphatase LPIN1 (Lpin1, Q91ZP3); 1-acyl-sn-glycerol-3-phosphate acyltransferase beta (Agpat2, Q8K3K7); Glycerol-3-phosphate dehydrogenase [NAD(+)], cytoplasmic (Gpd1, P13707)

Metabolites
Coenzyme A; DG(14:1(9Z)/18:1(11Z)/0:0); Dihydroxyacetone phosphate; Docosahexaenoyl-CoA; Glycerol 3-phosphate; Hydrogen Ion; LPA(14:1(9Z)/0:0); Myristoleoyl-CoA; NAD; NADH; PA(14:1(9Z)/18:1(11Z)); Phosphate; TG(14:1(9Z)/18:1(11Z)/22:6(4Z,7Z,10Z,13Z,16Z,19Z)); Water; cis-Vaccenoyl-CoA

Reactions and transport
1. NADH + Dihydroxyacetone phosphate + Hydrogen Ion => NAD + Glycerol 3-phosphate; catalyst: Glycerol-3-phosphate dehydrogenase [NAD(+)], cytoplasmic (Gpd1)
2. Myristoleoyl-CoA + Glycerol 3-phosphate => Coenzyme A + LPA(14:1(9Z)/0:0); catalyst: Glycerol-3-phosphate acyltransferase 1, mitochondrial (Gpam)
3. Transport: LPA(14:1(9Z)/0:0) [Mitochondrial Outer Membrane] => LPA(14:1(9Z)/0:0) [Endoplasmic Reticulum Membrane]
4. LPA(14:1(9Z)/0:0) + cis-Vaccenoyl-CoA => Coenzyme A + PA(14:1(9Z)/18:1(11Z)); catalyst: 1-acyl-sn-glycerol-3-phosphate acyltransferase beta (Agpat2)
5. Water + PA(14:1(9Z)/18:1(11Z)) => DG(14:1(9Z)/18:1(11Z)/0:0) + Phosphate; catalyst: Phosphatidate phosphatase LPIN1 (Lpin1)
6. Docosahexaenoyl-CoA + DG(14:1(9Z)/18:1(11Z)/0:0) => TG(14:1(9Z)/18:1(11Z)/22:6(4Z,7Z,10Z,13Z,16Z,19Z)) + Coenzyme A; catalyst: Diacylglycerol O-acyltransferase 1 (Dgat1)

Linked pathways
Glycolysis via Dihydroxyacetone phosphate